AGORA2 Bacillus cereus HuB1 1: Nucleotide interconversion
Organism: Bacillus cereus HuB1 1
77 reactions and 80 genes.

1. 2,3-Cyclic UMP 3-nucleotidohydrolase (23PDE2), EC 3.1.4.16
   2,3-cyclic UMP(1-) + H2O -> 3-UMP(2-) + H+  (cytosol)
   Genes: IGE_RS08015 or IGE_RS10155 or WP_001171091.1 or WP_000748639.1 or IGE_RS14610 or WP_000437461.1

2. 2,3-Cyclic CMP 3-nucleotidohydrolase (23PDE4), EC 3.1.4.16
   2,3-Cyclic CMP + H2O -> 3-cmp + H+  (cytosol)
   Genes: WP_001171091.1 or WP_000748639.1 or IGE_RS14610 or WP_000437461.1 or IGE_RS10155 or IGE_RS08015

3. 2,3-Cyclic AMP 3-nucleotidohydrolase (23PDE7), EC 3.1.4.16
   2,3-Cyclic AMP + H2O -> 3-AMP(2-) + H+  (cytosol)
   Genes: WP_001171091.1 or WP_000748639.1 or IGE_RS14610 or WP_000437461.1 or IGE_RS08015 or IGE_RS10155

4. 2,3-Cyclic GMP 3-nucleotidohydrolase (23PDE9), EC 3.1.4.16
   2,3-Cyclic GMP + H2O -> 3-GMP + H+  (cytosol)
   Genes: WP_000748639.1 or IGE_RS14610 or WP_001171091.1 or WP_000437461.1 or IGE_RS10155 or IGE_RS08015

5. Adenylate Kinase (ADK1), EC 2.7.4.3
   AMP + ATP <-> 2 ADP  (cytosol)
   Genes: 1053207.3.120_17.peg

6. adenylate kinase (Inorganic triphosphate) (ADK2), EC 2.7.4.3
   AMP + triphosphate(5-) <-> ADP + Diphosphate  (cytosol)
   Genes: IGE_RS00695 or WP_001048997.1

7. Adentylate Kinase (GTP) (ADK3), EC 2.7.4.10, 2.7.4.4
   AMP + GTP <-> ADP + GDP  (cytosol)
   Genes: 1053207.3.120_17.peg

8. Adenylate Cyclase (ADNCYC), EC 4.6.1.1
   ATP -> 3,5-cyclic AMP(1-) + Diphosphate  (cytosol)
   Genes: IGE_RS21900 or IGE_RS21900

9. ADPribose Diphosphatase (ADPRDP), EC 3.6.1.13
   ADPribose + H2O -> AMP + 2 H+ + alpha-D-Ribose 5-phosphate  (cytosol)
   Genes: WP_000067930.1 or IGE_RS08155 or WP_000153584.1

10. 3, 5-Bisphosphate Nucleotidase (BPNT), EC 3.1.3.7, 3.1.3.97
   H2O + adenosine 3,5-bismonophosphate(4-) -> AMP + phosphate  (cytosol)

11. ATPcytidine 5-Phosphotransferase (CYTDK1), EC 2.7.1.213, 2.7.1.48
   ATP + Cytidine -> ADP + CMP + H+  (cytosol)
   Genes: (IGE_RS06755 or IGE_RS27220) or (WP_000537080.1 or WP_001079969.1 or IGE_RS12570 or IGE_RS13295 or IGE_RS13070 or WP_000905419.1 or WP_000106123.1)

12. cytidine kinase (GTP) (CYTDK2), EC 2.7.1.213, 2.7.1.48
   Cytidine + GTP -> CMP + GDP + H+  (cytosol)
   Genes: (IGE_RS27220 or IGE_RS06755) or (WP_000106123.1 or IGE_RS13070 or WP_000905419.1 or IGE_RS13295 or WP_000537080.1 or WP_001079969.1 or IGE_RS12570)

13. Cytidylate Kinase (CMP) (CYTK1), EC 2.7.4.14, 2.7.4.25
   ATP + CMP <-> ADP + CDP  (cytosol)
   Genes: WP_000361252.1 or IGE_RS20495

14. adenylate kinase (CTP) (ADK5)
   AMP + CTP <-> ADP + CDP  (cytosol)
   Genes: 1053207.3.120_17.peg

15. Nucleoside-Diphosphate Kinase (ATP:CDP) (NDPK3), EC 2.7.4.6
   ATP + CDP <-> ADP + CTP  (cytosol)
   Genes: IGE_RS20405 or WP_000415883.1

16. ribonucleoside-triphosphate reductase (CTP) (RNTR3), EC 1.17.4.2
   CTP + Reduced thioredoxin -> dCTP + H2O + Oxidized thioredoxin  (cytosol)
   Genes: IGE_RS10565 or WP_000940082.1

17. adenylate kinase (dCTP) (ADK8)
   AMP + dCTP <-> ADP + dCDP  (cytosol)
   Genes: 1053207.3.120_17.peg

18. Cytidylate Kinase (dCMP) (CYTK2), EC 2.7.4.13, 2.7.4.14, 2.7.4.25
   ATP + dCMP <-> ADP + dCDP  (cytosol)
   Genes: IGE_RS20495 or WP_000361252.1

19. Nucleoside-Diphosphate Kinase (ATP:dCDP) (NDPK7), EC 2.7.4.6
   ATP + dCDP <-> ADP + dCTP  (cytosol)
   Genes: IGE_RS20405 or WP_000415883.1

20. Ribonucleoside-Diphosphate Reductase (CDP) (RNDR3), EC 1.17.4.1
   CDP + Reduced thioredoxin -> dCDP + H2O + Oxidized thioredoxin  (cytosol)
   Genes: IGE_RS21185 and IGE_RS21195 and IGE_RS21190

21. Deoxyuridine Kinase (ATP:Deoxyuridine) (DURIK1), EC 2.7.1.145, 2.7.1.21
   ATP + Deoxyuridine -> ADP + dUMP + H+  (cytosol)
   Genes: (WP_000280851.1 or IGE_RS02165) or WP_000380498.1

22. Thymidylate Synthase (TMDS), EC 2.1.1.45
   dUMP + 5,10-Methylenetetrahydrofolate -> 7,8-Dihydrofolate + dTMP  (cytosol)
   Genes: 1053207.3.3535_20.peg

23. DTMP Kinase (DTMPK), EC 2.7.4.12, 2.7.4.13, 2.7.4.9
   ATP + dTMP -> ADP + dTDP  (cytosol)
   Genes: IGE_RS01220 or WP_000677220.1

24. adenylate kinase (dTTP) (ADK10)
   AMP + dTTP <-> ADP + dTDP  (cytosol)
   Genes: 1053207.3.120_17.peg

25. Nucleoside-Diphosphate Kinase (ATP:dTDP) (NDPK4), EC 2.7.4.6
   ATP + dTDP <-> ADP + dTTP  (cytosol)
   Genes: IGE_RS20405 or WP_000415883.1

26. ATP:dUMP Phosphotransferase (URIDK3), EC 3.2.1.18
   ATP + dUMP <-> ADP + dUDP  (cytosol)
   Genes: WP_001257742.1 or IGE_RS09275

27. adenylate kinase (dUTP) (ADK11)
   AMP + dUTP <-> ADP + dUDP  (cytosol)
   Genes: 1053207.3.120_17.peg

28. Nucleoside-Diphosphate Kinase (ATP:dUDP) (NDPK6), EC 2.7.4.6
   ATP + dUDP <-> ADP + dUTP  (cytosol)
   Genes: IGE_RS20405 or WP_000415883.1

29. Deoxyuridine Phosphorylase (DURIPP), EC 2.4.2.1, 2.4.2.2, 2.4.2.3, 2.4.2.4
   Deoxyuridine + phosphate <-> 2-Deoxy-D-ribose 1-phosphate + uracil  (cytosol)
   Genes: (IGE_RS20660 or IGE_RS04085 or IGE_RS08195) or (WP_002093946.1 or IGE_RS08200 or IGE_RS18880 or WP_001243080.1) or (WP_001078446.1 or WP_000110707.1)

30. Inosine hydrolase (INSH), EC 3.2.2.8
   H2O + Inosine -> Hypoxanthine + D-ribose  (cytosol)
   Genes: WP_001125072.1 or WP_001223685.1 or IGE_RS13025 or IGE_RS14900 or IGE_RS13840 or IGE_RS10830 or IGE_RS16705 or IGE_RS03245

31. Hypoxanthine:Oxygen Oxidoreductase (r0395), EC 1.17.3.2
   H2O + Hypoxanthine + O2 -> Hydrogen peroxide + Xanthine  (cytosol)
   Genes: WP_000940082.1

32. Purine-Nucleoside Phosphorylase (Xanthosine) (PUNP7), EC 2.4.2.-, 2.4.2.1
   phosphate + xanthosine <-> alpha-D-Ribose 1-phosphate + Xanthine  (cytosol)
   Genes: (IGE_RS08195 or IGE_RS04085 or IGE_RS20660) or (WP_001078446.1 or WP_000110707.1)

33. Purine-Nucleoside Phosphorylase (Adenosine) (PUNP1), EC 2.4.2.1
   Adenosine + phosphate <-> Adenine + alpha-D-Ribose 1-phosphate  (cytosol)
   Genes: (IGE_RS08195 or IGE_RS20660 or IGE_RS04085) or (WP_001078446.1 or WP_000110707.1)

34. adenine deaminase (ADD), EC 3.5.4.2
   Adenine + H2O + H+ -> Hypoxanthine + Ammonium  (cytosol)
   Genes: WP_000504431.1 or IGE_RS13220

35. Nucleoside-Diphosphate Kinase (ATP:GDP) (NDPK1), EC 2.7.4.6
   ATP + GDP <-> ADP + GTP  (cytosol)
   Genes: IGE_RS20405 or WP_000415883.1

36. Nucleoside-Diphosphate Kinase (ATP:DIDP) (NDPK10), EC 2.7.4.6
   ATP + dIDP <-> ADP + dITP(4-)  (cytosol)
   Genes: WP_000415883.1

37. Nucleoside-Diphosphate Kinase (ATP:UDP) (NDPK2), EC 2.7.4.6
   ATP + UDP <-> ADP + UTP  (cytosol)
   Genes: 1053207.3.4161_16.peg

38. CTP Synthase (NH3) (CTPS1), EC 6.3.4.2
   ATP + Ammonium + UTP -> ADP + CTP + 2 H+ + phosphate  (cytosol)
   Genes: (WP_000853595.1 or IGE_RS02125) or (IGE_RS05570 or WP_000412336.1)

39. UTPcytidine 5-phosphotransferase (CYTDK4), EC 2.7.1.48
   Cytidine + UTP -> CMP + H+ + UDP  (cytosol)
   Genes: (IGE_RS27220 or IGE_RS06755) or (IGE_RS13295 or IGE_RS12570 or WP_001079969.1 or WP_000537080.1 or WP_000106123.1 or WP_000905419.1 or IGE_RS13070)

40. ribonucleoside-triphosphate reductase (UTP) (RNTR4), EC 1.17.4.2
   Reduced thioredoxin + UTP -> dUTP + H2O + Oxidized thioredoxin  (cytosol)
   Genes: IGE_RS10565 or WP_000940082.1

41. Uridine triphosphate:AMP phosphotransferase (UTPATPT), EC 2.7.4.10
   AMP + UTP <-> ADP + UDP  (cytosol)
   Genes: 1053207.3.120_17.peg

42. ATP:nucleoside-phosphate phosphotransferase (NPPH)
   ATP + Nucleoside phosphate <-> ADP + Nucleoside diphosphate  (cytosol)
   Genes: WP_001257742.1 or IGE_RS09275

43. NTP phosphohydrolase (NTPPH)
   H2O + Nucleoside triphosphate <-> H+ + Nucleoside diphosphate + phosphate  (cytosol)
   Genes: WP_000815949.1

44. 5-Nucleotidase (AMP) (NTD7), EC 3.1.3.5
   AMP + H2O -> Adenosine + phosphate  (cytosol)
   Genes: IGE_RS08125 or IGE_RS12740

45. Adenosine Kinase (ADNK1), EC 2.7.1.20, 2.7.1.74
   Adenosine + ATP -> ADP + AMP + H+  (cytosol)
   Genes: IGE_RS05795 or WP_000219287.1

46. Ribonucleoside-Diphosphate Reductase (ADP) (RNDR1), EC 1.17.4.1
   ADP + Reduced thioredoxin -> dADP + H2O + Oxidized thioredoxin  (cytosol)
   Genes: IGE_RS21190 and IGE_RS21185 and IGE_RS21195

47. adenylate kinase (dATP) (ADK7)
   AMP + dATP <-> ADP + dADP  (cytosol)
   Genes: 1053207.3.120_17.peg

48. guanylate kinase (GMPdATP) (GK2), EC 2.7.4.8
   dATP + GMP <-> dADP + GDP  (cytosol)
   Genes: WP_001257742.1 or IGE_RS09275

49. Nucleoside-Diphosphate Kinase (ATP:dADP) (NDPK8), EC 2.7.4.6
   ATP + dADP <-> ADP + dATP  (cytosol)
   Genes: IGE_RS20405 or WP_000415883.1

50. ATP:AMP Phosphotransferase Ec:2.7.4.11 (r0345)
   ATP + dAMP(2-) <-> ADP + dADP  (cytosol)
   Genes: WP_001048997.1 or IGE_RS00695

51. Ribonucleoside-Diphosphate Reductase (GDP) (RNDR2), EC 1.17.4.1
   GDP + Reduced thioredoxin -> dGDP + H2O + Oxidized thioredoxin  (cytosol)
   Genes: IGE_RS21185 and IGE_RS21195 and IGE_RS21190

52. adenylate kinase (dGTP) (ADK9)
   AMP + dGTP <-> ADP + dGDP  (cytosol)
   Genes: 1053207.3.120_17.peg

53. Deoxyguanylate Kinase (dGMP:ATP) (DGK1), EC 2.7.4.12, 2.7.4.13, 2.7.4.8
   ATP + dGMP <-> ADP + dGDP  (cytosol)
   Genes: (IGE_RS09275 or WP_001257742.1) or (WP_001257742.1 or IGE_RS09275)

54. Nucleoside-Diphosphate Kinase (ATP:dGDP) (NDPK5), EC 2.7.4.6
   ATP + dGDP <-> ADP + dGTP  (cytosol)
   Genes: IGE_RS20405 or WP_000415883.1

55. Ribonucleoside-Diphosphate Reductase (UDP) (RNDR4), EC 1.17.4.1
   Reduced thioredoxin + UDP -> dUDP + H2O + Oxidized thioredoxin  (cytosol)
   Genes: IGE_RS21190 and IGE_RS21185 and IGE_RS21195

56. ribonucleoside-triphosphate reductase (ATP) (RNTR1), EC 1.17.4.2
   ATP + Reduced thioredoxin -> dATP + H2O + Oxidized thioredoxin  (cytosol)
   Genes: IGE_RS10565 or WP_000940082.1

57. ribonucleoside-triphosphate reductase (GTP) (RNTR2), EC 1.17.4.2
   GTP + Reduced thioredoxin -> dGTP + H2O + Oxidized thioredoxin  (cytosol)
   Genes: IGE_RS10565 or WP_000940082.1

58. Sulfate Adenylyltransferase (SADT), EC 2.7.7.4
   ATP + H+ + sulfate -> 5-adenylyl sulfate(2-) + Diphosphate  (cytosol)
   Genes: 1053207.3.4907_11.peg or 1053207.3.4909_4.peg

59. Adenylyl-Sulfate Kinase (ADSK), EC 2.7.1.25
   5-adenylyl sulfate(2-) + ATP -> ADP + H+ + Phosphoadenosine phosphosulfate  (cytosol)
   Genes: 1053207.3.4250.peg

60. Thymidine Kinase (ATP:Thymidine) (TMDK1), EC 2.7.1.145, 2.7.1.21
   ATP + Thymidine -> ADP + dTMP + H+  (cytosol)
   Genes: (IGE_RS02165 or WP_000280851.1) or WP_000380498.1

61. UMP Kinase (UMPK), EC 2.7.4.14, 2.7.4.22, 2.7.4.4
   ATP + UMP <-> ADP + UDP  (cytosol)
   Genes: (IGE_RS00695 or WP_001048997.1) or (WP_001257742.1 or IGE_RS09275)

62. Adenylosuccinate Synthase (ADSS), EC 6.3.4.4
   L-aspartate + GTP + IMP -> N6-(1,2-Dicarboxyethyl)-AMP + GDP + 2 H+ + phosphate  (cytosol)
   Genes: 1053207.3.270.peg

63. ITPcytidine 5-phosphotransferase (CYTDK3), EC 2.7.4.14
   Cytidine + ITP(3-) -> CMP + H+ + IDP(3-)  (cytosol)
   Genes: IGE_RS20495 or WP_000361252.1

64. Nucleoside-Diphosphate Kinase (ATP:IDP) (NDPK9), EC 2.7.4.6
   ATP + IDP(3-) <-> ADP + ITP(3-)  (cytosol)
   Genes: IGE_RS20405 or WP_000415883.1

65. Deoxyadenosine Kinase (DADNK), EC 2.7.1.145, 2.7.1.74, 2.7.1.76
   ATP + 2-deoxyadenosine -> ADP + dAMP(2-) + H+  (cytosol)
   Genes: (IGE_RS01300 or IGE_RS01305) and (IGE_RS01300 or IGE_RS01305 or WP_000148218.1)

66. 5-Nucleotidase (dAMP) (NTD6), EC 3.1.3.5, 3.1.3.89
   dAMP(2-) + H2O -> 2-deoxyadenosine + phosphate  (cytosol)
   Genes: IGE_RS08125 or IGE_RS12740

67. Guanylate Kinase (GMP:ATP) (GK1), EC 2.7.4.8
   ATP + GMP <-> ADP + GDP  (cytosol)
   Genes: (IGE_RS09275 or WP_001257742.1) or (IGE_RS09275 or WP_001257742.1)

68. GMP Reductase (GMPR), EC 1.7.1.7
   GMP + 2 H+ + NADPH -> IMP + NADP+ + Ammonium  (cytosol)
   Genes: 1053207.3.282.peg

69. IMP Dehydrogenase (IMPD), EC 1.1.1.205
   H2O + IMP + NAD+ -> H+ + NADH + Xanthosine 5-phosphate  (cytosol)
   Genes: 1053207.3.5_19.peg

70. GMP Synthase (GMPS2), EC 6.3.5.2
   ATP + L-glutamine + H2O + Xanthosine 5-phosphate -> AMP + L-glutamate + GMP + 2 H+ + Diphosphate  (cytosol)
   Genes: 1053207.3.241_17.peg

71. 5-Nucleotidase (GMP) (NTD9), EC 3.1.3.5
   GMP + H2O -> Guanosine + phosphate  (cytosol)
   Genes: IGE_RS12740 or IGE_RS08125

72. Guanosine ribohydrolase (GNNUC), EC 3.2.2.1
   Guanosine + H2O -> Guanine + D-ribose  (cytosol)
   Genes: WP_001125072.1 or IGE_RS10830 or IGE_RS13840 or IGE_RS14900 or WP_001223685.1 or IGE_RS13025 or IGE_RS03245 or IGE_RS16705

73. Guanosine Aminohydrolase (r1384), EC 3.5.4.15
   Guanosine + H2O + H+ <-> Ammonium + xanthosine  (cytosol)
   Genes: WP_000803964.1 or IGE_RS20905

74. Xanthosine hydrolase (XTSNH), EC 3.2.2.8
   H2O + xanthosine -> D-ribose + Xanthine  (cytosol)
   Genes: IGE_RS03245 or IGE_RS16705 or IGE_RS13840 or IGE_RS10830 or IGE_RS14900 or IGE_RS13025 or WP_001223685.1 or WP_001125072.1

75. 5-Nucleotidase (XMP) (NTD10), EC 3.1.3.5
   H2O + Xanthosine 5-phosphate -> phosphate + xanthosine  (cytosol)
   Genes: IGE_RS12740 or IGE_RS08125

76. 5-Nucleotidase (dGMP) (NTD8), EC 3.1.3.5, 3.1.3.89
   dGMP + H2O -> Deoxyguanosine + phosphate  (cytosol)
   Genes: IGE_RS08125 or IGE_RS12740

77. ATP:Deoxyguanosine 5-Phosphotransferase (r0456), EC 2.7.1.113
   ATP + Deoxyguanosine -> ADP + dGMP + H+  (cytosol)
   Genes: ((IGE_RS01305 or IGE_RS01300 or WP_000148218.1) and (IGE_RS01300 or IGE_RS01305)) or (WP_000148218.1 or IGE_RS01300 or IGE_RS01305)